pyruvate fermentation to ethanol II in an organism or community that the file does not name
Subsystem of MGYG000311580.gff (ParkinsonLab/ChickenGIT_modeling), a genome-scale metabolic model of an organism or community that the file does not name. It holds 18 reactions and 4 genes.

1. pyruvate:thiamin diphosphate acetaldehydetransferase (decarboxylating) (rxn00011_c0), EC 2.2.1.6, 4.1.3.18
   Pyruvate + H+ + TPP => CO2 + 2-Hydroxyethyl-ThPP  (cytosol)
   Genes: MGYG000311580_23_5300_6961

2. Ethanol:NAD+ oxidoreductase (rxn00543_c0), EC 1.1.1.1
   NAD + Ethanol <=> H+ + NADH + Acetaldehyde  (cytosol)
   Genes: MGYG000311580_15_29654_27033

3. Glycerol:NAD+ oxidoreductase (rxn00763_c0), EC 1.1.1.1
   NAD + Glycerol <=> H+ + NADH + D-Glyceraldehyde  (cytosol)
   Genes: MGYG000311580_15_29654_27033 or MGYG000311580_16_42702_41866

4. Retinol:NAD+ oxidoreductase (rxn01530_c0), EC 1.1.1.1
   NAD + Retinol <=> H+ + NADH + Retinal  (cytosol)
   Genes: MGYG000311580_15_29654_27033

5. Propane-1,3-diol:NAD+ 1-oxidoreductase (rxn01710_c0), EC 1.1.1.1
   H+ + NADH + Propanal <=> NAD + Optal  (cytosol)
   Genes: MGYG000311580_15_29654_27033 or MGYG000311580_24_28456_27317

6. Phenylethylalcohol:NAD+ oxidoreductase (rxn01902_c0), EC 1.1.1.1
   NAD + 2-phenylethanol <=> H+ + NADH + alpha-Tolualdehyde  (cytosol)
   Genes: MGYG000311580_15_29654_27033

7. 4-Hydroxyphenylethanol:NAD+ oxidoreductase (rxn02996_c0), EC 1.1.1.1
   NAD + Tyrosol <=> H+ + NADH + 4-Hydroxyphenylacetaldehyde  (cytosol)
   Genes: MGYG000311580_15_29654_27033

8. rxn03282 (rxn03282_c0), EC 1.1.1.1
   NAD + 5beta-Cholestane-3alpha,7alpha,26-triol <=> H+ + NADH + 3alpha,7alpha-Dihydroxy-5beta-cholestan-26-al  (cytosol)
   Genes: MGYG000311580_15_29654_27033

9. 3,4-Dihydroxyphenylethyleneglycol:NAD+ oxidoreductase (rxn03333_c0), EC 1.1.1.1
   NAD + 3,4-Dihydroxyphenylethyleneglycol <=> H+ + NADH + 3,4-Dihydroxymandelaldehyde  (cytosol)
   Genes: MGYG000311580_15_29654_27033

10. 3-Methylbutanol:NAD(P) oxidoreductase (rxn03955_c0), EC 1.1.1.1
   NAD + Isoamyl alcohol <=> H+ + NADH + 3-Methylbutanal  (cytosol)
   Genes: MGYG000311580_15_29654_27033

11. 1-hydroxymethylnaphthalene:NAD+ oxidoreductase (rxn04726_c0), EC 1.1.1.1
   NAD + 1-Naphthalenemethanol <=> H+ + NADH + 1-Naphthaldehyde  (cytosol)
   Genes: MGYG000311580_15_29654_27033

12. (2-naphthyl)methanol:NAD+ oxidoreductase (rxn04736_c0), EC 1.1.1.1
   NAD + (2-Naphthyl)methanol <=> H+ + NADH + 2-Naphthaldehyde  (cytosol)
   Genes: MGYG000311580_15_29654_27033

13. Trichloroethanol:NAD+ oxidoreductase (rxn04908_c0), EC 1.1.1.1
   H+ + NADH + Chloral hydrate => H2O + NAD + Trichloroethanol  (cytosol)
   Genes: MGYG000311580_15_29654_27033

14. alcophosphamide:NAD+ oxidoreductase (rxn11809_c0), EC 1.1.1.1
   H+ + NADH + Aldophosphamide <=> NAD + Alcophosphamide  (cytosol)
   Genes: MGYG000311580_15_29654_27033

15. 2-phenyl-1,3-propanediol monocarbamate:NAD+ oxidoreductase (rxn11834_c0), EC 1.1.1.1
   NAD + 2-Phenyl-1,3-propanediol monocarbamate <=> H+ + NADH + 3-Carbamoyl-2-phenylpropionaldehyde  (cytosol)
   Genes: MGYG000311580_15_29654_27033

16. 4-hydroxy-5-phenyltetrahydro-1,3-oxazin-2-one:NAD+ oxidoreductase (rxn11838_c0), EC 1.1.1.1
   NAD + 4-Hydroxy-5-phenyltetrahydro-1,3-oxazin-2-one <=> H+ + NADH + 5-Phenyl-1,3-oxazinane-2,4-dione  (cytosol)
   Genes: MGYG000311580_15_29654_27033

17. trans-3-Chloro-2-propene-1-ol:NAD+ oxidoreductase (rxn14054_c0), EC 1.1.1.1
   NAD + trans-3-Chloro-2-propene-1-ol <=> H+ + NADH + 3-Chloroallyl aldehyde  (cytosol)
   Genes: MGYG000311580_15_29654_27033

18. cis-3-Chloro-2-propene-1-ol:NAD+ oxidoreductase (rxn14089_c0), EC 1.1.1.1
   NAD + cis-3-Chloro-2-propene-1-ol <=> H+ + NADH + cis-3-Chloroallyl aldehyde  (cytosol)
   Genes: MGYG000311580_15_29654_27033

Genes: MGYG000311580_23_5300_6961, MGYG000311580_15_29654_27033, MGYG000311580_16_42702_41866, MGYG000311580_24_28456_27317